One subsystem of Path2Models BMID000000142584, a genome-scale metabolic model of Raoultella ornithinolytica B6: 26 reactions and 19 genes.
The model assigns no subsystems; reactions are grouped by the KEGG pathway of their KEGG reaction, so a group may be only a fragment of its pathway. Arrows are two-way because the pipeline did not curate directions.

reaction | equation | compartment | EC | gene rule | PMID
5,10-Methylenetetrahydrofolate:dUMP C-methyltransferase | (6R)-5,10-methylenetetrahydrofolate + dUMP <=> dTMP + dihydrofolate(2-) | intracellular | 2.1.1.45 | RORB6_23385 | -
5,6,7,8-tetrahydrofolate:NAD+ oxidoreductase | H(+) + NADH(2-) + dihydrofolate(2-) <=> (6S)-5,6,7,8-tetrahydrofolate + NAD(+) | intracellular | 1.5.1.3 | RORB6_05260 or RORB6_14990 | -
dihydrofolate:NAD+ oxidoreductase | H(+) + NADH(2-) + folate <=> dihydrofolate(2-) + NAD(+) | intracellular | 1.5.1.3 | RORB6_14990 | -
5,6,7,8-tetrahydrofolate:NADP+ oxidoreductase | H(+) + dihydrofolate(2-) + NADPH <=> NADP(+) + (6S)-5,6,7,8-tetrahydrofolate | intracellular | 1.5.1.3 | RORB6_05260 or RORB6_14990 | -
dihydrofolate:NADP+ oxidoreductase | H(+) + NADPH + folate <=> dihydrofolate(2-) + NADP(+) | intracellular | 1.5.1.3 | RORB6_14990 | -
5-methyltetrahydrofolate:NADP+ oxidoreductase | H(+) + (6R)-5,10-methylenetetrahydrofolate + NADPH <=> 5-methyltetrahydrofolate(2-) + NADP(+) | intracellular | 1.5.1.20, 1.7.99.5 | RORB6_18120 | -
5-Methyltetrahydrofolate:L-homocysteine S-methyltransferase | L-methionine zwitterion + (6S)-5,6,7,8-tetrahydrofolate <=> homocysteine zwitterion + 5-methyltetrahydrofolate(2-) | intracellular | 2.1.1.13, 2.1.1.14 | RORB6_17455 or RORB6_05785 or RORB6_08885 or RORB6_13735 or RORB6_17760 | -
5-methyltetrahydrofolate:NAD+ oxidoreductase | H(+) + NADH(2-) + (6R)-5,10-methylenetetrahydrofolate <=> 5-methyltetrahydrofolate(2-) + NAD(+) | intracellular | 1.5.1.20 | RORB6_18120 | -
5-methyltetrahydrofolate:ferredoxin oxidoreductase | 2 H(+) + 2 reduced ferredoxin + (6R)-5,10-methylenetetrahydrofolate <=> 2 oxidized ferredoxin + 5-methyltetrahydrofolate(2-) | intracellular | 1.5.7.1 | RORB6_18120 | -
5,6,7,8-tetrahydrofolate:NAD+ oxidoreductase | 2 H(+) + 2 NADH(2-) + folate <=> (6S)-5,6,7,8-tetrahydrofolate + 2 NAD(+) | intracellular | 1.5.1.3 | RORB6_14990 | -
5,10-methylenetetrahydrofolate:NAD+ oxidoreductase | (6R)-5,10-methylenetetrahydrofolate + NAD(+) <=> NADH(2-) + (6R)-5,10-methenyltetrahydrofolate | intracellular | 1.5.1.15, 1.5.1.5 | RORB6_12780 | -
R04326 | H2O + N(1)-(5-phospho-D-ribosyl)glycinamide(1-) + (6R)-5,10-methenyltetrahydrofolate <=> 2 H(+) + N(2)-formyl-N(1)-(5-phospho-D-ribosyl)glycinamide(2-) + (6S)-5,6,7,8-tetrahydrofolate | intracellular | 2.1.2.2 | RORB6_00435 or RORB6_02945 | -
10-Formyltetrahydrofolate:5'-phosphoribosylglycinamide formyltransferase | H(+) + N(2)-formyl-N(1)-(5-phospho-D-ribosyl)glycinamide(2-) + (6S)-5,6,7,8-tetrahydrofolate <=> 10-formyltetrahydrofolate(2-) + N(1)-(5-phospho-D-ribosyl)glycinamide(1-) | intracellular | 2.1.2.2 | RORB6_00435 or RORB6_02945 or RORB6_17500 | -
10-Formyltetrahydrofolate:5'-phosphoribosyl-5-amino-4-imidazolecarboxamide formyltransferase | 10-formyltetrahydrofolate(2-) + 5-amino-1-(5-phospho-D-ribosyl)imidazole-4-carboxamide(2-) <=> 5-formamido-1-(5-phospho-D-ribosyl)imidazole-4-carboxamide(2-) + (6S)-5,6,7,8-tetrahydrofolate | intracellular | 2.1.2.3 | RORB6_17500 or RORB6_00435 or RORB6_02945 | -
5,10-Methylenetetrahydrofolate:glycine hydroxymethyltransferase | (6R)-5,10-methylenetetrahydrofolate + H2O + glycine <=> L-serine + (6S)-5,6,7,8-tetrahydrofolate | intracellular | 2.1.2.1 | RORB6_00180 or RORB6_22810 | -
S-aminomethyldihydrolipoylprotein:(6S)-tetrahydrofolate aminomethyltransferase (ammonia-forming) | NH4(+) + dihydrolipoylprotein + (6R)-5,10-methylenetetrahydrofolate <=> (6S)-5,6,7,8-tetrahydrofolate + S(8)-aminomethyldihydrolipoylprotein | intracellular | 2.1.2.10 | RORB6_22810 or RORB6_00180 | -
10-Formyltetrahydrofolate amidohydrolase | H2O + 10-formyltetrahydrofolate(2-) <=> H(+) + formate + (6S)-5,6,7,8-tetrahydrofolate | intracellular | 3.5.1.10 | RORB6_03920 | -
Formate:tetrahydrofolate ligase (ADP-forming) | ATP + formate + (6S)-5,6,7,8-tetrahydrofolate <=> 10-formyltetrahydrofolate(2-) + ADP + phosphate | intracellular | 3.5.4.9, 6.3.4.3 | RORB6_00435 or RORB6_02945 or RORB6_17500 | -
5,10-Methenyltetrahydrofolate 5-hydrolase (decyclizing) | H2O + (6R)-5,10-methenyltetrahydrofolate <=> H(+) + 10-formyltetrahydrofolate(2-) | intracellular | 3.5.4.9, 6.3.4.3 | RORB6_12780 | -
10-Formyltetrahydrofolate:L-methionyl-tRNA N-formyltransferase | (6S)-5,6,7,8-tetrahydrofolate + N-formylmethionyl-tRNA(fMet) <=> 10-formyltetrahydrofolate(2-) + Met-tRNA(Met) | intracellular | 2.1.2.9 | RORB6_21005 | -
5,6,7,8-tetrahydrofolate:NADP+ oxidoreductase | 2 H(+) + 2 NADPH + folate <=> 2 NADP(+) + (6S)-5,6,7,8-tetrahydrofolate | intracellular | 1.5.1.3 | RORB6_14990 | -
5,10-methylenetetrahydrofolate:NADP+ oxidoreductase | (6R)-5,10-methylenetetrahydrofolate + NADP(+) <=> (6R)-5,10-methenyltetrahydrofolate + NADPH | intracellular | 1.5.1.5 | RORB6_12780 | -
5-Formyltetrahydrofolate cyclo-ligase (ADP-forming) | H(+) + ATP + 5-Formyltetrahydrofolate <=> H(+) + (6R)-5,10-methenyltetrahydrofolate + ADP + phosphate | intracellular | 6.3.3.2 | RORB6_22780 | -
S-Aminomethyldihydrolipoylprotein:(6S)-tetrahydrofolate aminomethyltransferase (ammonia-forming) | H2O + (6R)-5,10-methenyltetrahydrofolate <=> H(+) + 5-Formyltetrahydrofolate | intracellular | 2.1.2.10 | RORB6_22810 | -
5-Formiminotetrahydrofolate:L-glutamate N-formiminotransferase | L-glutamate + 5-formimidoyltetrahydrofolate(2-) <=> N-formimidoyl-L-glutamate(1-) + (6S)-5,6,7,8-tetrahydrofolate | intracellular | 2.1.2.5, 4.3.1.4 | RORB6_11235 | -
5,10-Methylenetetrahydrofolate:D-alanine 2-hydroxymethyltransferase | D-alanine zwitterion + (6R)-5,10-methylenetetrahydrofolate + H2O <=> 2-methylserine zwitterion + (6S)-5,6,7,8-tetrahydrofolate | intracellular | 2.1.2.7 | RORB6_00180 or RORB6_22810 | -

Genes: RORB6_00435, RORB6_02945, RORB6_17500, RORB6_23385, RORB6_00180, RORB6_22810, RORB6_17455, RORB6_05785, RORB6_08885, RORB6_13735, RORB6_17760, RORB6_03920, RORB6_05260, RORB6_14990, RORB6_18120, RORB6_12780, RORB6_22780, RORB6_21005, RORB6_11235

Subsystem: One carbon pool by folate